One subsystem of Mycoplasma_L_sp__NWS_MAG_00007__testmultiplegenomes_RAST_fbamodel_SEED_model (TheMEMOLab/SalmonMicrobialGenomeAtlas_SMGA), a genome-scale metabolic model of an organism or community that the file does not name: 3 reactions.
The model file names no subsystems; reactions are grouped by the subsystem or pathway that their identifiers have in BiGG, VMH, KEGG or MetaCyc, so a group may be only a fragment of its pathway.

1. Undecaprenyl-diphosphate phosphohydrolase, EC 3.6.1.27
   H2O + Bactoprenyl diphosphate => Undecaprenylphosphate + Phosphate + 2 H+  (cytosol_0)
   Genes: unknown gene

2. UDP N acetylmuramoyl L alanyl gamma D glutamyl meso 2 6 diaminopimeloyl D alanyl D alanine undecaprenyl phosphate phospho N acetylmuramoyl pentapeptide transferase, EC 2.7.8.13
   UDP-N-acetylmuramoyl-L-alanyl-D-glutamyl-6-carboxy-L-lysyl-D-alanyl- D-alanine + Undecaprenylphosphate => Undecaprenyl-diphospho-N-acetylmuramoyl-L-alanyl-D-glutamyl-meso-2-6-diaminopimeloyl-D-alanyl-D-alanine + UMP  (cytosol_0)
   Genes: unknown gene

3. UDP N acetyl D glucosamine undecaprenyl diphospho N acetylmuramoyl L alanyl gamma D glutamyl meso 2 6 diaminopimeloyl D alanyl D alanine 4 beta N acetylglucosaminlytransferase, EC 2.4.1.227
   Undecaprenyl-diphospho-N-acetylmuramoyl-L-alanyl-D-glutamyl-meso-2-6-diaminopimeloyl-D-alanyl-D-alanine + UDP-N-acetylglucosamine => Undecaprenyl-diphospho-N-acetylmuramoyl--N-acetylglucosamine-L-ala-D-glu-meso-2-6-diaminopimeloyl-D-ala-D-ala + UDP  (cytosol_0)
   Genes: unknown gene

Subsystem: Peptidoglycan biosynthesis